Metabolic pathways - Pectobacterium parmentieri SCC3193 (part 5 of 9)
KEGG pathway pec01100
Organism: Pectobacterium parmentieri SCC3193 (Prokaryotes > Bacteria > Enterobacteria > Pectobacterium)
Projected from a reference pathway through KEGG orthologs, so not all of it need apply to this organism.

## Serine biosynthesis, glycerate-3P => serine (module M00020, complete in this genome)
Step 1: 3-Phospho-D-glycerate <=> 3-Phosphonooxypyruvate. 3-Phospho-D-glycerate + NAD+ <=> 3-Phosphonooxypyruvate + NADH + H+ (R01513, EC 1.1.1.95). Catalysed by D-3-phosphoglycerate dehydrogenase / 2-oxoglutarate reductase: W5S_4022.
Step 2: 3-Phosphonooxypyruvate <=> O-Phospho-L-serine. O-Phospho-L-serine + 2-Oxoglutarate <=> 3-Phosphonooxypyruvate + L-Glutamate (R04173, EC 2.6.1.52). Catalysed by phosphoserine aminotransferase: W5S_1946.
Step 3: O-Phospho-L-serine <=> L-Serine. O-Phospho-L-serine + H2O <=> L-Serine + Orthophosphate (R00582, EC 3.1.3.3). Catalysed by phosphoserine phosphatase: W5S_0565.

## Phenylalanine biosynthesis, chorismate => phenylpyruvate => phenylalanine (module M00024, complete in this genome)
Step 1: Chorismate <=> Prephenate (R01715, EC 5.4.99.5). Catalysed by chorismate mutase: W5S_2994; chorismate mutase / prephenate dehydratase: W5S_1031; chorismate mutase / prephenate dehydrogenase: W5S_1030.
Step 2: Prephenate <=> Phenylpyruvate. Prephenate <=> Phenylpyruvate + H2O + CO2 (R01373, EC 4.2.1.51). Catalysed by chorismate mutase / prephenate dehydratase: W5S_1031.
Step 3: Phenylpyruvate <=> L-Phenylalanine. L-Phenylalanine + 2-Oxoglutarate <=> Phenylpyruvate + L-Glutamate (R00694, EC 2.6.1.1, 2.6.1.57, 2.6.1.9). Catalysed by aspartate aminotransferase: W5S_2002; histidinol-phosphate aminotransferase: W5S_1956, W5S_2296; aromatic-amino-acid transaminase: W5S_3782.

## Tyrosine biosynthesis, chorismate => HPP => tyrosine (module M00025, complete in this genome)
Step 1: Chorismate <=> Prephenate. Reaction R01715 (W5S_2994, W5S_1031, W5S_1030), as in step 1 of module M00024.
Step 2: Prephenate <=> 3-(4-Hydroxyphenyl)pyruvate. Prephenate + NAD+ <=> 3-(4-Hydroxyphenyl)pyruvate + CO2 + NADH + H+ (R01728, EC 1.3.1.12). Catalysed by chorismate mutase / prephenate dehydrogenase: W5S_1030.
Step 3: 3-(4-Hydroxyphenyl)pyruvate <=> L-Tyrosine. L-Tyrosine + 2-Oxoglutarate <=> 3-(4-Hydroxyphenyl)pyruvate + L-Glutamate (R00734, EC 2.6.1.1, 2.6.1.57, 2.6.1.9). Catalysed by aspartate aminotransferase: W5S_2002; histidinol-phosphate aminotransferase: W5S_1956, W5S_2296; aromatic-amino-acid transaminase: W5S_3782.

## Proline biosynthesis, glutamate => proline (module M00015, complete in this genome)
Step 1: L-Glutamate <=> L-Glutamyl 5-phosphate. ATP + L-Glutamate <=> ADP + L-Glutamyl 5-phosphate (R00239, EC 2.7.2.11). Catalysed by glutamate 5-kinase: W5S_3569.
Step 2: L-Glutamyl 5-phosphate <=> L-Glutamate 5-semialdehyde. L-Glutamate 5-semialdehyde + Orthophosphate + NADP+ <=> L-Glutamyl 5-phosphate + NADPH + H+ (R03313, EC 1.2.1.41). Catalysed by glutamate-5-semialdehyde dehydrogenase: W5S_3568.
Step 3: L-Glutamate 5-semialdehyde <=> (S)-1-Pyrroline-5-carboxylate. L-Glutamate 5-semialdehyde <=> (S)-1-Pyrroline-5-carboxylate + H2O (R03314). Non-enzymatic.
Step 4: (S)-1-Pyrroline-5-carboxylate <=> L-Proline. L-Proline + NADP+ <=> (S)-1-Pyrroline-5-carboxylate + NADPH + H+ (R01251, EC 1.5.1.2). Catalysed by pyrroline-5-carboxylate reductase: W5S_3744.

## Phosphatidylethanolamine (PE) biosynthesis, PA => PS => PE (module M00093, complete in this genome)
Step 1: Phosphatidate <=> CDP-diacylglycerol. CTP + Phosphatidate <=> Diphosphate + CDP-diacylglycerol (R01799, EC 2.7.7.41). Catalysed by phosphatidate cytidylyltransferase: W5S_3353, W5S_4111.
Step 2: CDP-diacylglycerol <=> Phosphatidylserine. CDP-diacylglycerol + L-Serine <=> CMP + Phosphatidylserine (R01800, EC 2.7.8.8). Catalysed by CDP-diacylglycerol---serine O-phosphatidyltransferase: W5S_3629.
Step 3: Phosphatidylserine <=> Phosphatidylethanolamine. Phosphatidylserine <=> Phosphatidylethanolamine + CO2 (R02055, EC 4.1.1.65). Catalysed by phosphatidylserine decarboxylase: W5S_4089.

## Arginine biosynthesis, ornithine => arginine (module M00844, complete in this genome)
Step 1: Carbamoyl phosphate + L-Ornithine <=> L-Citrulline. Carbamoyl phosphate + L-Ornithine <=> Orthophosphate + L-Citrulline (R01398, EC 2.1.3.3). Catalysed by ornithine carbamoyltransferase: W5S_0437.
Step 2: L-Citrulline + L-Aspartate <=> N-(L-Arginino)succinate. ATP + L-Citrulline + L-Aspartate <=> AMP + Diphosphate + N-(L-Arginino)succinate (R01954, EC 6.3.4.5). Catalysed by argininosuccinate synthase: W5S_4608.
Step 3: N-(L-Arginino)succinate <=> L-Arginine + Fumarate. N-(L-Arginino)succinate <=> Fumarate + L-Arginine (R01086, EC 4.3.2.1). Catalysed by argininosuccinate lyase: W5S_4418.

## Cysteine biosynthesis, serine => cysteine (module M00021, complete in this genome)
Step 1: L-Serine <=> O-Acetyl-L-serine. L-Serine + Acetyl-CoA <=> O-Acetyl-L-serine + CoA (R00586, EC 2.3.1.30). Catalysed by serine O-acetyltransferase: W5S_4512.
Step 2: O-Acetyl-L-serine + Hydrogen sulfide <=> L-Cysteine. O-Acetyl-L-serine + Hydrogen sulfide <=> L-Cysteine + Acetate (R00897, EC 2.5.1.47). Catalysed by cysteine synthase: W5S_0906, W5S_3253.

## C10-C20 isoprenoid biosynthesis, bacteria (module M00364, complete in this genome)
Step 1: Dimethylallyl diphosphate + Isopentenyl diphosphate <=> Geranyl diphosphate. Dimethylallyl diphosphate + Isopentenyl diphosphate <=> Diphosphate + Geranyl diphosphate (R01658, EC 2.5.1.1). Catalysed by farnesyl diphosphate synthase: W5S_3277.
Step 2: Geranyl diphosphate + Isopentenyl diphosphate <=> trans,trans-Farnesyl diphosphate. Geranyl diphosphate + Isopentenyl diphosphate <=> Diphosphate + trans,trans-Farnesyl diphosphate (R02003, EC 2.5.1.10). Catalysed by farnesyl diphosphate synthase: W5S_3277.
Step 3: trans,trans-Farnesyl diphosphate + Isopentenyl diphosphate <=> Geranylgeranyl diphosphate. Reaction R02061. No gene is listed for this step.

## Glutathione biosynthesis, glutamate => glutathione (module M00118, complete in this genome)
Step 1: L-Glutamate <=> gamma-L-Glutamyl-L-cysteine. ATP + L-Glutamate + L-Cysteine <=> ADP + Orthophosphate + gamma-L-Glutamyl-L-cysteine (R00894, EC 6.3.2.2). Catalysed by glutamate---cysteine ligase: W5S_1018.
Step 2: gamma-L-Glutamyl-L-cysteine <=> Glutathione. ATP + gamma-L-Glutamyl-L-cysteine + Glycine <=> ADP + Orthophosphate + Glutathione (R00497, EC 6.3.2.3). Catalysed by glutathione synthase: W5S_4055.

## Phosphate acetyltransferase-acetate kinase pathway, acetyl-CoA => acetate (module M00579, complete in this genome)
Step 1: Acetyl-CoA <=> Acetyl phosphate. Acetyl-CoA + Orthophosphate <=> CoA + Acetyl phosphate (R00230, EC 2.3.1.8). Catalysed by phosphate acetyltransferase: W5S_1368; putative phosphotransacetylase: W5S_4261.
Step 2: Acetyl phosphate <=> Acetate. ATP + Acetate <=> ADP + Acetyl phosphate (R00315, EC 2.7.2.1). Catalysed by acetate kinase: W5S_1369.

## Glycogen degradation, glycogen => glucose-6P (module M00855, complete in this genome)
Step 1: Starch <=> D-Glucose 1-phosphate. Starch + Orthophosphate <=> Amylose + D-Glucose 1-phosphate (R02111, EC 2.4.1.1). Catalysed by glycogen phosphorylase: W5S_4280, W5S_4290; 4-alpha-glucanotransferase: W5S_4279; glycogen debranching enzyme: W5S_4293.
Step 2: D-Glucose 1-phosphate <=> D-Glucose 6-phosphate (R08639, EC 5.4.2.2). Catalysed by phosphoglucomutase: W5S_3110.

## Proline degradation, proline => glutamate (module M00970, complete in this genome)
Step 1: L-Proline <=> (S)-1-Pyrroline-5-carboxylate. L-Proline + Quinone <=> (S)-1-Pyrroline-5-carboxylate + Hydroquinone (R01253, EC 1.5.5.2). Catalysed by RHH-type transcriptional regulator, proline utilization regulon repressor / proline dehydrogenase / delta 1-pyrroline-5-carboxylate dehydrogenase: W5S_4372.
Step 2: (S)-1-Pyrroline-5-carboxylate <=> L-Glutamate 5-semialdehyde. L-Glutamate 5-semialdehyde <=> (S)-1-Pyrroline-5-carboxylate + H2O (R03314). Non-enzymatic.
Step 3: L-Glutamate 5-semialdehyde <=> L-Glutamate. L-Glutamate 5-semialdehyde + NADP+ + H2O <=> L-Glutamate + NADPH + H+ (R13148, EC 1.2.1.88). Catalysed by RHH-type transcriptional regulator, proline utilization regulon repressor / proline dehydrogenase / delta 1-pyrroline-5-carboxylate dehydrogenase: W5S_4372.

## UDP-ManNAcA biosynthesis, UDP-GlcNAc => UDP-ManNAcA (module M01014, complete in this genome)
Step 1: UDP-N-acetyl-alpha-D-glucosamine <=> UDP-N-acetyl-D-mannosamine (R00420, EC 5.1.3.14). Catalysed by UDP-N-acetylglucosamine 2-epimerase (non-hydrolysing): W5S_4363.
Step 2: UDP-N-acetyl-D-mannosamine <=> UDP-N-acetyl-D-mannosaminouronate. UDP-N-acetyl-D-mannosamine + 2 NAD+ + H2O <=> UDP-N-acetyl-D-mannosaminouronate + 2 NADH + 2 H+ (R03317, EC 1.1.1.336). Catalysed by UDP-N-acetyl-D-mannosaminuronic acid dehydrogenase: W5S_4362.

## Reductive citrate cycle (Arnon-Buchanan cycle) (module M00173, partly present)
Step 1: Acetyl-CoA <=> Pyruvate. Reaction R01196 (W5S_0824), as in the alternative to steps 1-3 of module M00307. Alternatively: Reaction R10866 (W5S_0824), as in the alternative to steps 1-3 of module M00307.
Step 2: Pyruvate <=> Phosphoenolpyruvate. ATP + Pyruvate + H2O <=> AMP + Phosphoenolpyruvate + Orthophosphate (R00199, EC 2.7.9.2). Catalysed by pyruvate, water dikinase: W5S_2740.
Step 3: Phosphoenolpyruvate <=> Oxaloacetate. Orthophosphate + Oxaloacetate <=> H2O + Phosphoenolpyruvate + CO2 (R00345, EC 4.1.1.31). Catalysed by phosphoenolpyruvate carboxylase: W5S_4501.
Step 4: Oxaloacetate <=> (S)-Malate. Reaction R00342 (W5S_0689), as in step 10 of module M00009.
Step 5: (S)-Malate <=> Fumarate. Reaction R01082 (W5S_0916, W5S_2285), as in step 9 of module M00009.
Step 6: Fumarate <=> Succinate. Reaction R02164 (W5S_3093, W5S_3092, W5S_3095, W5S_3094, W5S_4092, W5S_4093, W5S_4094, W5S_4095), as in step 8 of module M00009.
Step 7: Succinate <=> Succinyl-CoA. Reaction R00405 (W5S_3088, W5S_3089), as in step 7 of module M00009.
Step 8: Succinyl-CoA <=> 2-Oxoglutarate. Reaction R01197. No gene is listed for this step.
Step 9: 2-Oxoglutarate <=> Isocitrate. Reaction R00267 (W5S_2102), as in step 3 of module M00009.
Step 10: Isocitrate <=> cis-Aconitate. Reaction R01900 (W5S_2627, W5S_3880), as in step 2 of module M00009.
Step 11: cis-Aconitate <=> Citrate. Reaction R01325 (W5S_2627, W5S_3880), as in step 2 of module M00009.
Step 12: Citrate <=> (3S)-Citryl-CoA. Reaction R01322. No gene is listed for this step.
Step 13: (3S)-Citryl-CoA <=> Oxaloacetate + Acetyl-CoA. Reaction R00354. No gene is listed for this step.

## Methionine salvage pathway (module M00034, partly present)
Step 1: L-Methionine <=> S-Adenosyl-L-methionine. Orthophosphate + Diphosphate + S-Adenosyl-L-methionine <=> ATP + L-Methionine + H2O (R00177, EC 2.5.1.6). Catalysed by S-adenosylmethionine synthetase: W5S_4051, W5S_4247.
Step 2: S-Adenosyl-L-methionine <=> S-Adenosylmethioninamine. Reaction R00178. No gene is listed for this step.
Step 3: S-Adenosylmethioninamine <=> 5'-Methylthioadenosine. Reaction R01920. No gene is listed for this step.
Step 4: 5'-Methylthioadenosine <=> 5-Methylthio-D-ribose. 5'-Methylthioadenosine + H2O <=> Adenine + 5-Methylthio-D-ribose (R01401, EC 3.2.2.9). Catalysed by adenosylhomocysteine nucleosidase: W5S_1083.
Step 5: 5-Methylthio-D-ribose <=> S-Methyl-5-thio-D-ribose 1-phosphate. ATP + 5-Methylthio-D-ribose <=> ADP + S-Methyl-5-thio-D-ribose 1-phosphate (R04143, EC 2.7.1.100). Catalysed by 5-methylthioribose kinase: W5S_3584.
- Alternative to steps 4-5: 5'-Methylthioadenosine <=> S-Methyl-5-thio-D-ribose 1-phosphate. 5'-Methylthioadenosine + Orthophosphate <=> Adenine + S-Methyl-5-thio-D-ribose 1-phosphate (R01402, EC 2.4.2.28). Catalysed by purine-nucleoside/S-methyl-5'-thioadenosine phosphorylase / adenosine deaminase: W5S_1035.
Step 6: S-Methyl-5-thio-D-ribose 1-phosphate <=> S-Methyl-5-thio-D-ribulose 1-phosphate (R04420, EC 5.3.1.23). Catalysed by methylthioribose-1-phosphate isomerase: W5S_3585.
Step 7: S-Methyl-5-thio-D-ribulose 1-phosphate <=> 2,3-Diketo-5-methylthiopentyl-1-phosphate. S-Methyl-5-thio-D-ribulose 1-phosphate <=> 2,3-Diketo-5-methylthiopentyl-1-phosphate + H2O (R07392, EC 4.2.1.109). Catalysed by methylthioribulose-1-phosphate dehydratase: W5S_3593.
Step 8: 2,3-Diketo-5-methylthiopentyl-1-phosphate <=> 2-Hydroxy-3-keto-5-methylthiopentenyl-1-phosphate. Reaction R07393. No gene is listed for this step.
Step 9: 2-Hydroxy-3-keto-5-methylthiopentenyl-1-phosphate <=> 1,2-Dihydroxy-5-(methylthio)pent-1-en-3-one. Reaction R07394. No gene is listed for this step.
- Alternative to steps 8-9: 2,3-Diketo-5-methylthiopentyl-1-phosphate <=> 1,2-Dihydroxy-5-(methylthio)pent-1-en-3-one. 2,3-Diketo-5-methylthiopentyl-1-phosphate + H2O <=> 1,2-Dihydroxy-5-(methylthio)pent-1-en-3-one + Orthophosphate (R07395, EC 3.1.3.77). Catalysed by enolase-phosphatase E1: W5S_3592.
Step 10: 1,2-Dihydroxy-5-(methylthio)pent-1-en-3-one <=> 4-Methylthio-2-oxobutanoic acid. 1,2-Dihydroxy-5-(methylthio)pent-1-en-3-one + Oxygen <=> 4-Methylthio-2-oxobutanoic acid + Formate (R07364, EC 1.13.11.54). Catalysed by 1,2-dihydroxy-3-keto-5-methylthiopentene dioxygenase: W5S_1432, W5S_3591.
Step 11: 4-Methylthio-2-oxobutanoic acid <=> L-Methionine. 4-Methylthio-2-oxobutanoic acid + L-Glutamate <=> L-Methionine + 2-Oxoglutarate (R07396, EC 2.6.1.57). Catalysed by aromatic-amino-acid transaminase: W5S_3782.

## Formaldehyde assimilation, serine pathway (module M00346, partly present)
Step 1: Glycine <=> L-Serine. 5,10-Methylenetetrahydrofolate + Glycine + H2O <=> Tetrahydrofolate + L-Serine (R00945, EC 2.1.2.1). Catalysed by glycine hydroxymethyltransferase: W5S_1141, W5S_4175.
Step 2: L-Serine <=> Hydroxypyruvate. Reaction R00588. No gene is listed for this step.
Step 3: Hydroxypyruvate <=> D-Glycerate. D-Glycerate + NAD+ <=> Hydroxypyruvate + NADH + H+ (R01388, EC 1.1.1.29, 1.1.1.81). Catalysed by glycerate dehydrogenase: W5S_1877; glyoxylate/hydroxypyruvate/2-ketogluconate reductase: W5S_4633.
Step 4: D-Glycerate <=> 2-Phospho-D-glycerate. D-Glycerate + ATP <=> 2-Phospho-D-glycerate + ADP (R08572, EC 2.7.1.165). Catalysed by glycerate 2-kinase: W5S_3688, W5S_3758.
Step 5: 2-Phospho-D-glycerate <=> Phosphoenolpyruvate. Reaction R00658 (W5S_3462, W5S_3682), as in step 9 of module M00001.
Step 6: Phosphoenolpyruvate <=> Oxaloacetate. Reaction R00345 (W5S_4501), as in step 3 of module M00173.
Step 7: Oxaloacetate <=> (S)-Malate. Reaction R00342 (W5S_0689), as in step 10 of module M00009.
Step 8: (S)-Malate <=> L-Malyl-CoA. Reaction R01256. No gene is listed for this step.
Step 9: L-Malyl-CoA <=> Glyoxylate. Reaction R00473. No gene is listed for this step.
Step 10: Glyoxylate <=> Glycine. Reaction R00588. No gene is listed for this step.

## Methylcitrate cycle (module M00982, partly present)
Step 1: Oxaloacetate + Propanoyl-CoA <=> 2-Methylcitrate. Reaction R00931. No gene is listed for this step.
Step 2: 2-Methylcitrate <=> 2-Methyl-trans-aconitate. Reaction R11263. No gene is listed for this step.
Step 3: 2-Methyl-trans-aconitate <=> (Z)-But-2-ene-1,2,3-tricarboxylate. Reaction R11264. No gene is listed for this step.
Step 4: (Z)-But-2-ene-1,2,3-tricarboxylate <=> (2S,3R)-3-Hydroxybutane-1,2,3-tricarboxylate. (2S,3R)-3-Hydroxybutane-1,2,3-tricarboxylate <=> (Z)-But-2-ene-1,2,3-tricarboxylate + H2O (R04425, EC 4.2.1.99). Catalysed by aconitate hydratase 2 / 2-methylisocitrate dehydratase: W5S_3880; aconitate hydratase A / 2-methylisocitrate dehydratase: W5S_2627.
Step 5: (2S,3R)-3-Hydroxybutane-1,2,3-tricarboxylate <=> Succinate. (2S,3R)-3-Hydroxybutane-1,2,3-tricarboxylate <=> Pyruvate + Succinate (R00409, EC 4.1.3.30). Catalysed by isocitrate/methylisocitrate lyase: W5S_4113.
Step 6: Succinate <=> Fumarate. Reaction R02164 (W5S_3093, W5S_3092, W5S_3095, W5S_3094, W5S_4092, W5S_4093, W5S_4094, W5S_4095), as in step 8 of module M00009.
Step 7: Fumarate <=> (S)-Malate. Reaction R01082 (W5S_0916, W5S_2285), as in step 9 of module M00009.
Step 8: (S)-Malate <=> Oxaloacetate. Reaction R00342 (W5S_0689), as in step 10 of module M00009. Alternatively: Reaction R00361 (W5S_1322), as in step 10 of module M00009.

## Ascorbate degradation, ascorbate => D-xylulose-5P (module M00550, partly present)
Step 1: Ascorbate <=> L-Ascorbate 6-phosphate. Protein N(pi)-phospho-L-histidine + Ascorbate <=> Protein histidine + L-Ascorbate 6-phosphate (R07671, EC 2.7.1.194). Catalysed by ascorbate PTS system EIIA or EIIAB component: W5S_0677, W5S_2189, W5S_3661; ascorbate PTS system EIIB component: W5S_0678, W5S_2192; ascorbate PTS system EIIC component: W5S_0679, W5S_2191.
Step 2: L-Ascorbate 6-phosphate <=> 3-Dehydro-L-gulonate 6-phosphate. Reaction R07677. No gene is listed for this step.
Step 3: 3-Dehydro-L-gulonate 6-phosphate <=> L-Xylulose 5-phosphate. 3-Dehydro-L-gulonate 6-phosphate + H+ <=> L-Xylulose 5-phosphate + CO2 (R07125, EC 4.1.1.85). Catalysed by 3-dehydro-L-gulonate-6-phosphate decarboxylase: W5S_4039.
Step 4: L-Xylulose 5-phosphate <=> L-Ribulose 5-phosphate. L-Ribulose 5-phosphate <=> L-Xylulose 5-phosphate (R03244, EC 5.1.3.22). Catalysed by L-ribulose-5-phosphate 3-epimerase: W5S_4040.
Step 5: L-Ribulose 5-phosphate <=> D-Xylulose 5-phosphate (R05850, EC 5.1.3.4). Catalysed by L-ribulose-5-phosphate 4-epimerase: W5S_2608, W5S_4041.

## Adenine ribonucleotide degradation, AMP => Urate (module M00958, partly present)
Step 1: AMP <=> IMP. Reaction R00181. No gene is listed for this step.
Step 2: IMP <=> Inosine. IMP + H2O <=> Inosine + Orthophosphate (R01126, EC 3.1.3.5, 3.1.3.-). Catalysed by 5'-nucleotidase / UDP-sugar diphosphatase: W5S_3225; GMP/IMP 5'-nucleotidase: W5S_4229.
Step 3: From the substrate of step 1: AMP <=> Adenosine. AMP + H2O <=> Adenosine + Orthophosphate (R00183, EC 3.1.3.5). Catalysed by 5'-nucleotidase / UDP-sugar diphosphatase: W5S_3225.
Step 4: Adenosine <=> Inosine. Adenosine + H2O <=> Inosine + Ammonia (R01560, EC 3.5.4.4). Catalysed by adenosine deaminase: W5S_2281; purine-nucleoside/S-methyl-5'-thioadenosine phosphorylase / adenosine deaminase: W5S_1035.
Step 5: Inosine <=> Hypoxanthine. Inosine + Orthophosphate <=> Hypoxanthine + alpha-D-Ribose 1-phosphate (R01863, EC 2.4.2.1). Catalysed by purine-nucleoside phosphorylase: W5S_0727; purine-nucleoside/S-methyl-5'-thioadenosine phosphorylase / adenosine deaminase: W5S_1035; purine/pyrimidine-nucleoside phosphorylase: W5S_3308.
Step 6: Hypoxanthine <=> Xanthine. Reaction R01768 or R01769. No gene is listed for this step.
Step 7: Xanthine <=> Urate. Reaction R02103 or R02107. No gene is listed for this step.

## GABA (gamma-Aminobutyrate) shunt (module M00027, partly present)
Step 1: L-Glutamate <=> 4-Aminobutanoate. Reaction R00261. No gene is listed for this step.
Step 2: 4-Aminobutanoate <=> Succinate semialdehyde. 4-Aminobutanoate + 2-Oxoglutarate <=> Succinate semialdehyde + L-Glutamate (R01648, EC 2.6.1.19). Catalysed by 4-aminobutyrate aminotransferase: W5S_2519.
Step 3: Succinate semialdehyde <=> Succinate. Succinate semialdehyde + NAD+ + H2O <=> Succinate + NADH + H+ (R00713, EC 1.2.1.16). Catalysed by succinate-semialdehyde dehydrogenase / glutarate-semialdehyde dehydrogenase: W5S_2518. Alternatively: Succinate semialdehyde + NADP+ + H2O <=> Succinate + NADPH + H+ (R00714, EC 1.2.1.16, 1.2.1.79). Catalysed by succinate-semialdehyde dehydrogenase / glutarate-semialdehyde dehydrogenase: W5S_2518.

## C1-unit interconversion, prokaryotes (module M00140, partly present)
Step 1: Tetrahydrofolate <=> 5,10-Methylenetetrahydrofolate. Reaction R00945 (W5S_1141, W5S_4175), as in step 1 of module M00346.
Step 2: 5,10-Methylenetetrahydrofolate <=> 5,10-Methenyltetrahydrofolate. 5,10-Methylenetetrahydrofolate + NADP+ <=> 5,10-Methenyltetrahydrofolate + NADPH (R01220, EC 1.5.1.5). Catalysed by methylenetetrahydrofolate dehydrogenase (NADP+) / methenyltetrahydrofolate cyclohydrolase: W5S_1253.
Step 3: 5,10-Methenyltetrahydrofolate <=> 10-Formyltetrahydrofolate. 5,10-Methenyltetrahydrofolate + H2O <=> 10-Formyltetrahydrofolate + H+ (R01655, EC 3.5.4.9). Catalysed by methylenetetrahydrofolate dehydrogenase (NADP+) / methenyltetrahydrofolate cyclohydrolase: W5S_1253.
Step 4: 10-Formyltetrahydrofolate <=> Tetrahydrofolate. Reaction R00943. No gene is listed for this step.

## Isoleucine biosynthesis, pyruvate => 2-oxobutanoate (module M00535, partly present)
Step 1: Pyruvate <=> (R)-2-Methylmalate. Reaction R07399. No gene is listed for this step.
Step 2: (R)-2-Methylmalate <=> 2-Methylmaleate. (R)-2-Methylmalate <=> 2-Methylmaleate + H2O (R03896, EC 4.2.1.35). Catalysed by 3-isopropylmalate/(R)-2-methylmalate dehydratase large subunit: W5S_1200, W5S_3937; 3-isopropylmalate/(R)-2-methylmalate dehydratase small subunit: W5S_1201, W5S_3938.
Step 3: 2-Methylmaleate <=> D-erythro-3-Methylmalate. 2-Methylmaleate + H2O <=> D-erythro-3-Methylmalate (R03898, EC 4.2.1.35). Catalysed by 3-isopropylmalate/(R)-2-methylmalate dehydratase large subunit: W5S_1200, W5S_3937; 3-isopropylmalate/(R)-2-methylmalate dehydratase small subunit: W5S_1201, W5S_3938.
Step 4: D-erythro-3-Methylmalate <=> 2-Oxobutanoate. 2-Oxobutanoate + CO2 + NADH + H+ <=> D-erythro-3-Methylmalate + NAD+ (R00994, EC 1.1.1.85). Catalysed by 3-isopropylmalate dehydrogenase: W5S_3936.

## Cysteine biosynthesis, methionine => cysteine (module M00609, partly present)
Step 1: L-Methionine <=> S-Adenosyl-L-methionine. Reaction R00177 (W5S_4051, W5S_4247), as in step 1 of module M00034.
Step 2: S-Adenosyl-L-methionine <=> S-Adenosyl-L-homocysteine. Reaction R10404. No gene is listed for this step.
Step 3: S-Adenosyl-L-homocysteine <=> S-Ribosyl-L-homocysteine. S-Adenosyl-L-homocysteine + H2O <=> S-Ribosyl-L-homocysteine + Adenine (R00194, EC 3.2.2.9). Catalysed by adenosylhomocysteine nucleosidase: W5S_1083.
Step 4: S-Ribosyl-L-homocysteine <=> L-Homocysteine. S-Ribosyl-L-homocysteine <=> (S)-4,5-Dihydroxypentane-2,3-dione + L-Homocysteine (R01291, EC 4.4.1.21). Catalysed by S-ribosylhomocysteine lyase: W5S_1019.
Step 5: L-Homocysteine <=> L-Cystathionine. Reaction R10305. No gene is listed for this step.
Step 6: L-Cystathionine <=> L-Cysteine. Reaction R01001. No gene is listed for this step.

## CMP-Pse5Ac7Ac biosynthesis, UDP-GlcNAc => CMP-Pse5Ac7Ac (module M01007, partly present)
Step 1: UDP-N-acetyl-alpha-D-glucosamine <=> UDP-2-acetamido-2,6-dideoxy-beta-L-arabino-hexos-4-ulose. UDP-N-acetyl-alpha-D-glucosamine <=> UDP-2-acetamido-2,6-dideoxy-beta-L-arabino-hexos-4-ulose + H2O (R09697, EC 4.2.1.115). Catalysed by UDP-N-acetylglucosamine 4,6-dehydratase: W5S_3021.
Step 2: UDP-2-acetamido-2,6-dideoxy-beta-L-arabino-hexos-4-ulose <=> UDP-4-amino-4,6-dideoxy-N-acetyl-beta-L-altrosamine. Reaction R09825. No gene is listed for this step.
Step 3: UDP-4-amino-4,6-dideoxy-N-acetyl-beta-L-altrosamine <=> UDP-2,4-bis(acetamido)-2,4,6-trideoxy-beta-L-altropyranose. Reaction R09842. No gene is listed for this step.
Step 4: UDP-2,4-bis(acetamido)-2,4,6-trideoxy-beta-L-altropyranose <=> 2,4-Bis(acetamido)-2,4,6-trideoxy-beta-L-altropyranose. UDP-2,4-bis(acetamido)-2,4,6-trideoxy-beta-L-altropyranose + H2O <=> 2,4-Bis(acetamido)-2,4,6-trideoxy-beta-L-altropyranose + UDP (R09834, EC 3.6.1.57). Catalysed by UDP-2,4-diacetamido-2,4,6-trideoxy-beta-L-altropyranose hydrolase: W5S_3017.
Step 5: 2,4-Bis(acetamido)-2,4,6-trideoxy-beta-L-altropyranose <=> Pseudaminic acid. Reaction R09841. No gene is listed for this step.
Step 6: Pseudaminic acid <=> CMP-pseudaminic acid. Pseudaminic acid + CTP <=> CMP-pseudaminic acid + Diphosphate (R09843, EC 2.7.7.81). Catalysed by pseudaminic acid cytidylyltransferase: W5S_3018.

## Pectin degradation (module M00081, partly present)
Step 1: Pectin <=> Pectate. Pectin + n H2O <=> n Methanol + Pectate (R02362, EC 3.1.1.11). Catalysed by pectinesterase: W5S_1138, W5S_4605.
Step 2: Pectate <=> Digalacturonate. Pectate + H2O <=> Digalacturonate + Pectate (R02360, EC 3.2.1.15). Catalysed by polygalacturonase: W5S_3318.
Step 3: Digalacturonate <=> D-Galacturonate. Reaction R07413. No gene is listed for this step.

## Guanine ribonucleotide degradation, GMP => Urate (module M00959, partly present)
Step 1: GMP <=> Guanosine. GMP + H2O <=> Guanosine + Orthophosphate (R01227, EC 3.1.3.5, 3.1.3.-). Catalysed by 5'-nucleotidase / UDP-sugar diphosphatase: W5S_3225; GMP/IMP 5'-nucleotidase: W5S_4229.
Step 2: Guanosine <=> Guanine. Guanosine + Orthophosphate <=> Guanine + alpha-D-Ribose 1-phosphate (R02147, EC 2.4.2.1). Catalysed by purine-nucleoside phosphorylase: W5S_0727; purine-nucleoside/S-methyl-5'-thioadenosine phosphorylase / adenosine deaminase: W5S_1035; purine/pyrimidine-nucleoside phosphorylase: W5S_3308.
Step 3: Guanine <=> Xanthine. Reaction R01676. No gene is listed for this step.
Step 4: Xanthine <=> Urate. Reaction R02103 or R02107. No gene is listed for this step.

## GDP-DDmanHep biosynthesis, sedoheptulose-7P => GDP-DDmanHep (module M01028, partly present)
Step 1: Sedoheptulose 7-phosphate <=> D-glycero-alpha-D-manno-Heptose 7-phosphate (R09769, EC 5.3.1.28). Catalysed by D-sedoheptulose 7-phosphate isomerase: W5S_3581.
Step 2: D-glycero-alpha-D-manno-Heptose 7-phosphate <=> D-glycero-alpha-D-manno-Heptose 1,7-bisphosphate. Reaction R09770. No gene is listed for this step.
Step 3: D-glycero-alpha-D-manno-Heptose 1,7-bisphosphate <=> D-glycero-alpha-D-manno-Heptose 1-phosphate. D-glycero-alpha-D-manno-Heptose 1,7-bisphosphate + H2O <=> D-glycero-alpha-D-manno-Heptose 1-phosphate + Orthophosphate (R09771, EC 3.1.3.83). Catalysed by D-glycero-D-manno-heptose 1,7-bisphosphate phosphatase: W5S_3639.
Step 4: D-glycero-alpha-D-manno-Heptose 1-phosphate <=> GDP-D-glycero-alpha-D-manno-heptose. Reaction R09772. No gene is listed for this step.

## Further reactions
- 3-Oxopropanoate <=> 3-Hydroxypropanoate. 3-Hydroxypropanoate + NADP+ <=> 3-Oxopropanoate + NADPH + H+ (R09289, EC 1.1.1.-). Catalysed by 3-hydroxy acid dehydrogenase / malonic semialdehyde reductase: W5S_2295.
- 3-Hydroxypropionyl-CoA <=> Propenoyl-CoA. 3-Hydroxypropionyl-CoA <=> Propenoyl-CoA + H2O (R03045, EC 4.2.1.17). Catalysed by 3-hydroxyacyl-CoA dehydrogenase / enoyl-CoA hydratase / 3-hydroxybutyryl-CoA epimerase: W5S_1328; 3-hydroxyacyl-CoA dehydrogenase / enoyl-CoA hydratase / 3-hydroxybutyryl-CoA epimerase / enoyl-CoA isomerase: W5S_4403.
- Propenoyl-CoA <=> Propanoyl-CoA. Propanoyl-CoA + NADP+ <=> Propenoyl-CoA + NADPH + H+ (R00919, EC 1.3.1.-). Catalysed by acrylyl-CoA reductase (NADPH): W5S_0275.
- 2-Hydroxymuconate <=> gamma-Oxalocrotonate (R03966, EC 5.3.2.6). Catalysed by 4-oxalocrotonate tautomerase: W5S_0862, W5S_2297, W5S_2653.
- Acetaldehyde <=> Acetyl-CoA. Acetaldehyde + CoA + NAD+ <=> Acetyl-CoA + NADH + H+ (R00228, EC 1.2.1.10). Catalysed by acetaldehyde dehydrogenase / alcohol dehydrogenase: W5S_2228.
- 2-Hydroxy-5-methyl-cis,cis-muconate <=> 2-Oxo-5-methyl-cis-muconate (R05389, EC 5.3.2.6). Catalysed by 4-oxalocrotonate tautomerase: W5S_0862, W5S_2297, W5S_2653.
- Propanal <=> Propanoyl-CoA. Propanal + NAD+ + CoA <=> Propanoyl-CoA + NADH + H+ (R09097, EC 1.2.1.87). Catalysed by propionaldehyde dehydrogenase: W5S_4254.
- 3-Oxo-OPC8-CoA <=> OPC6-CoA. OPC6-CoA + Acetyl-CoA <=> CoA + 3-Oxo-OPC8-CoA (R07891, EC 2.3.1.16). Catalysed by acetyl-CoA acyltransferase: W5S_1327, W5S_4404.
- 3-Oxo-OPC6-CoA <=> OPC4-CoA. OPC4-CoA + Acetyl-CoA <=> CoA + 3-Oxo-OPC6-CoA (R07895, EC 2.3.1.16). Catalysed by acetyl-CoA acyltransferase: W5S_1327, W5S_4404.
- 3-Oxo-OPC4-CoA <=> (+)-7-Isojasmonic acid CoA. (+)-7-Isojasmonic acid CoA + Acetyl-CoA <=> CoA + 3-Oxo-OPC4-CoA (R07899, EC 2.3.1.16). Catalysed by acetyl-CoA acyltransferase: W5S_1327, W5S_4404.
- 2-Oxoglutarate <=> L-Glutamate. L-Glutamate + NADP+ + H2O <=> 2-Oxoglutarate + Ammonia + NADPH + H+ (R00248, EC 1.4.1.13, 1.4.1.4). Catalysed by glutamate dehydrogenase (NADP+): W5S_4662; glutamate synthase (NADPH) large chain: W5S_0319; glutamate synthase (NADPH) small chain: W5S_0318.
- D-Erythrose 4-phosphate + Glycerone phosphate <=> Sedoheptulose 1,7-bisphosphate. Sedoheptulose 1,7-bisphosphate <=> Glycerone phosphate + D-Erythrose 4-phosphate (R01829, EC 4.1.2.13). Catalysed by fructose-bisphosphate aldolase, class II: W5S_0345, W5S_0346, W5S_4043.
- trans-Anhydromevalonate 5-phosphate <=> Isopentenyl phosphate. trans-Anhydromevalonate 5-phosphate <=> Isopentenyl phosphate + CO2 (R12895, EC 4.1.1.126). Catalysed by flavin prenyltransferase: W5S_1356.
- 5-Oxopentanoate <=> Glutarate. 5-Oxopentanoate + NAD+ + H2O <=> Glutarate + NADH + H+ (R02401, EC 1.2.1.20). Catalysed by succinate-semialdehyde dehydrogenase / glutarate-semialdehyde dehydrogenase: W5S_2518.
- L-Lysine <=> D-Lysine (R00460, EC 5.1.1.10). Catalysed by amino-acid racemase: W5S_3158.
- (R)-2-Hydroxyglutarate <=> 2-Oxoglutarate (R13036, EC 1.1.-.-). Catalysed by (R)-2-hydroxyglutarate dehydrogenase: W5S_2737.
- 2-Phosphoglycolate <=> Glycolate. 2-Phosphoglycolate + H2O <=> Glycolate + Orthophosphate (R01334, EC 3.1.3.18). Catalysed by phosphoglycolate phosphatase: W5S_2509, W5S_4213.
- Hydroxypyruvate <=> D-Glycerate. D-Glycerate + NADP+ <=> Hydroxypyruvate + NADPH + H+ (R01392, EC 1.1.1.79, 1.1.1.81). Catalysed by glyoxylate/hydroxypyruvate/2-ketogluconate reductase: W5S_4633.
- Uridine <=> alpha-D-Ribose 1-phosphate. Uridine + Orthophosphate <=> Uracil + alpha-D-Ribose 1-phosphate (R01876, EC 2.4.2.2, 2.4.2.3). Catalysed by uridine phosphorylase: W5S_4503; purine/pyrimidine-nucleoside phosphorylase: W5S_3308.
- D-Xylulose <=> D-Xylulose 5-phosphate. ATP + D-Xylulose <=> ADP + D-Xylulose 5-phosphate (R01639, EC 2.7.1.17). Catalysed by xylulokinase: W5S_4616.
- Cob(II)yrinate a,c diamide <=> Adenosyl cobyrinate a,c diamide. 2 ATP + 2 Cob(II)yrinate a,c diamide + [Reduced NADPH---hemoprotein reductase] <=> 2 Triphosphate + 2 Adenosyl cobyrinate a,c diamide + [Oxidized NADPH---hemoprotein reductase] (R12184, EC 2.5.1.17). Catalysed by cob(I)alamin adenosyltransferase: W5S_2257.
- (GlcA)2 (GlcN)1 (GlcNAc)1 (S)3 <=> (GlcA)2 (GlcN)1 (GlcNAc)1 (S)2. G13036 + H2O <=> G13037 + Sulfate (R07814, EC 3.10.1.1). Catalysed by N-sulfoglucosamine sulfohydrolase: W5S_0662.
